iMiceBrain_APOE_annotated_FINAL (BaloniLab/iMiceBrain): Transport, extracellular (part 2 of 10)
Organism: Mus musculus
1729 reactions and 260 genes.

175. L-alanine/L-asparagine Na-dependent exchange (Ala-L in)
   Sodium [extracellular] + L-Alanine [extracellular] + L-Asparagine [cytoplasm] → Sodium [cytoplasm] + L-Alanine [cytoplasm] + L-Asparagine [extracellular]
   Genes: Slc1a5

176. L-alanine/glycine reversible exchange
   L-Alanine [extracellular] + Glycine [cytoplasm] ⇌ L-Alanine [cytoplasm] + Glycine [extracellular]
   Genes: Slc7a10 and Slc3a2

177. Amino Acid-Polyamine-Organocation (APC) TCDB:2.A.3.8.1
   L-Isoleucine [cytoplasm] + L-Alanine [extracellular] ⇌ L-Isoleucine [extracellular] + L-Alanine [cytoplasm]
   Genes: Slc7a5

178. Y+LAT2 Utilized transport
   Sodium [extracellular] + L-Alanine [cytoplasm] + L-Homoserine [extracellular] → Sodium [cytoplasm] + L-Alanine [extracellular] + L-Homoserine [cytoplasm]
   Genes: Slc7a6

179. HMR 9605
   H+ [cytoplasm] + Sodium [extracellular] + L-Alanine [extracellular] → H+ [extracellular] + Sodium [cytoplasm] + L-Alanine [cytoplasm]
   Genes: Slc38a5

180. L-alanine/L-glutamine Na-dependent exchange (Gln-L in)
   Sodium [extracellular] + L-Glutamine [extracellular] + L-Alanine [cytoplasm] → Sodium [cytoplasm] + L-Glutamine [cytoplasm] + L-Alanine [extracellular]
   Genes: Slc1a5

181. Amino Acid-Polyamine-Organocation (APC) TCDB:2.A.3.8.1
   L-Alanine [extracellular] + L-Cysteine [cytoplasm] ⇌ L-Alanine [cytoplasm] + L-Cysteine [extracellular]
   Genes: Slc7a5

182. Amino Acid-Polyamine-Organocation (APC) TCDB:2.A.3.8.1
   L-Alanine [extracellular] + L-Tryptophan [cytoplasm] ⇌ L-Alanine [cytoplasm] + L-Tryptophan [extracellular]
   Genes: Slc7a5

183. L-alanine/L-asparagine Na-dependent exchange (Asn-L in)
   Sodium [extracellular] + L-Alanine [cytoplasm] + L-Asparagine [extracellular] → Sodium [cytoplasm] + L-Alanine [extracellular] + L-Asparagine [cytoplasm]
   Genes: Slc1a5

184. Y+LAT2 Utilized transport
   Sodium [extracellular] + L-Alanine [extracellular] + L-Leucine [cytoplasm] → Sodium [cytoplasm] + L-Alanine [cytoplasm] + L-Leucine [extracellular]
   Genes: Slc7a6

185. Amino Acid-Polyamine-Organocation (APC) TCDB:2.A.3.8.1
   L-Alanine [extracellular] + L-Leucine [cytoplasm] ⇌ L-Alanine [cytoplasm] + L-Leucine [extracellular]
   Genes: Slc7a5

186. Amino Acid-Polyamine-Organocation (APC) TCDB:2.A.3.8.1
   L-Serine [cytoplasm] + L-Alanine [extracellular] ⇌ L-Serine [extracellular] + L-Alanine [cytoplasm]
   Genes: Slc7a5

187. L-alanine/glutamine reversible exchange
   L-Glutamine [cytoplasm] + L-Alanine [extracellular] ⇌ L-Glutamine [extracellular] + L-Alanine [cytoplasm]
   Genes: Slc3a2 and Slc7a10

188. Y+LAT2 Utilized transport
   Sodium [extracellular] + L-Alanine [cytoplasm] + L-Valine [extracellular] → Sodium [cytoplasm] + L-Alanine [extracellular] + L-Valine [cytoplasm]
   Genes: Slc7a6

189. L-alanine/L-threonine Na-dependent exchange (Ala-L in)
   Sodium [extracellular] + L-Alanine [extracellular] + L-Threonine [cytoplasm] → Sodium [cytoplasm] + L-Alanine [cytoplasm] + L-Threonine [extracellular]
   Genes: Slc1a4 or Slc1a5

190. Amino Acid-Polyamine-Organocation (APC) TCDB:2.A.3.8.15
   L-Alanine [cytoplasm] + L-Citrulline [extracellular] → L-Alanine [extracellular] + L-Citrulline [cytoplasm]
   Genes: Slc7a9

191. Y+LAT2 Utilized transport
   Sodium [extracellular] + L-Alanine [extracellular] + Glycine [cytoplasm] → Sodium [cytoplasm] + L-Alanine [cytoplasm] + Glycine [extracellular]
   Genes: Slc7a6

192. L-alanine/L-cysteine Na-dependent exchange (Cys-L in)
   Sodium [extracellular] + L-Alanine [cytoplasm] + L-Cysteine [extracellular] → Sodium [cytoplasm] + L-Alanine [extracellular] + L-Cysteine [cytoplasm]
   Genes: Slc1a4 or Slc1a5

193. Y+LAT2 Utilized transport
   Sodium [extracellular] + L-Tyrosine [cytoplasm] + L-Alanine [extracellular] → Sodium [cytoplasm] + L-Tyrosine [extracellular] + L-Alanine [cytoplasm]
   Genes: Slc7a6

194. Amino Acid-Polyamine-Organocation (APC) TCDB:2.A.3.8.15
   L-Alanine [cytoplasm] + L-Lysine [extracellular] → L-Alanine [extracellular] + L-Lysine [cytoplasm]
   Genes: Slc7a9

195. Y+LAT2 Utilized transport
   Ornithine [cytoplasm] + Sodium [extracellular] + L-Alanine [extracellular] → Ornithine [extracellular] + Sodium [cytoplasm] + L-Alanine [cytoplasm]
   Genes: Slc7a6

196. Amino Acid-Polyamine-Organocation (APC) TCDB:2.A.3.8.1
   L-Alanine [extracellular] + L-Valine [cytoplasm] ⇌ L-Alanine [cytoplasm] + L-Valine [extracellular]
   Genes: Slc7a5

197. Amino Acid-Polyamine-Organocation (APC) TCDB:2.A.3.8.1
   L-Alanine [extracellular] + L-Proline [cytoplasm] ⇌ L-Alanine [cytoplasm] + L-Proline [extracellular]
   Genes: Slc7a5

198. Amino Acid-Polyamine-Organocation (APC) TCDB:2.A.3.8.1
   L-Alanine [extracellular] + L-Methionine [cytoplasm] ⇌ L-Alanine [cytoplasm] + L-Methionine [extracellular]
   Genes: Slc7a5

199. Amino Acid-Polyamine-Organocation (APC) TCDB:2.A.3.8.1
   L-Tyrosine [cytoplasm] + L-Alanine [extracellular] ⇌ L-Tyrosine [extracellular] + L-Alanine [cytoplasm]
   Genes: Slc7a5

200. Amino Acid-Polyamine-Organocation (APC) TCDB:2.A.3.8.15
   L-Alanine [cytoplasm] + L-Histidine [extracellular] → L-Histidine [cytoplasm] + L-Alanine [extracellular]
   Genes: Slc7a9

201. Y+LAT2 Utilized transport
   Sodium [extracellular] + L-Isoleucine [cytoplasm] + L-Alanine [extracellular] → Sodium [cytoplasm] + L-Isoleucine [extracellular] + L-Alanine [cytoplasm]
   Genes: Slc7a6

202. Y+LAT2 Utilized transport
   Sodium [extracellular] + L-Serine [cytoplasm] + L-Isoleucine [extracellular] → Sodium [cytoplasm] + L-Serine [extracellular] + L-Isoleucine [cytoplasm]
   Genes: Slc7a6

203. Y+LAT2 Utilized transport
   Sodium [extracellular] + L-Isoleucine [cytoplasm] + Glycine [extracellular] → Sodium [cytoplasm] + L-Isoleucine [extracellular] + Glycine [cytoplasm]
   Genes: Slc7a6

204. Y+LAT2 Utilized transport
   Sodium [extracellular] + Glycine [cytoplasm] + L-Phenylalanine [extracellular] → Sodium [cytoplasm] + Glycine [extracellular] + L-Phenylalanine [cytoplasm]
   Genes: Slc7a6

205. D-Serine/Glycine reversible exchange
   Glycine [cytoplasm] + D-Serine [extracellular] ⇌ Glycine [extracellular] + D-Serine [cytoplasm]
   Genes: Slc7a10 and Slc3a2

206. Glycine reversible transport via proton symport
   H+ [extracellular] + Glycine [extracellular] ⇌ H+ [cytoplasm] + Glycine [cytoplasm]
   Genes: Slc36a2 or Slc36a1

207. Y+LAT2 Utilized transport
   Sodium [extracellular] + L-Tyrosine [extracellular] + Glycine [cytoplasm] → Sodium [cytoplasm] + L-Tyrosine [cytoplasm] + Glycine [extracellular]
   Genes: Slc7a6

208. Y+LAT2 Utilized transport
   Sodium [extracellular] + L-Serine [cytoplasm] + Glycine [extracellular] → Sodium [cytoplasm] + L-Serine [extracellular] + Glycine [cytoplasm]
   Genes: Slc7a6

209. Y+LAT2 Utilized transport
   Sodium [extracellular] + L-Asparagine [extracellular] + Glycine [cytoplasm] → Sodium [cytoplasm] + L-Asparagine [cytoplasm] + Glycine [extracellular]
   Genes: Slc7a6

210. Y+LAT2 Utilized transport
   Sodium [extracellular] + L-Isoleucine [extracellular] + L-Asparagine [cytoplasm] → Sodium [cytoplasm] + L-Isoleucine [cytoplasm] + L-Asparagine [extracellular]
   Genes: Slc7a6

211. Y+LAT2 Utilized transport
   Sodium [extracellular] + L-Lysine [cytoplasm] + L-Asparagine [extracellular] → Sodium [cytoplasm] + L-Lysine [extracellular] + L-Asparagine [cytoplasm]
   Genes: Slc7a6

212. Y+LAT2 Utilized transport
   Sodium [extracellular] + L-Asparagine [cytoplasm] + L-Homoserine [extracellular] → Sodium [cytoplasm] + L-Asparagine [extracellular] + L-Homoserine [cytoplasm]
   Genes: Slc7a6

213. Y+LAT2 Utilized transport
   Sodium [extracellular] + L-Asparagine [extracellular] + L-Tryptophan [cytoplasm] → Sodium [cytoplasm] + L-Asparagine [cytoplasm] + L-Tryptophan [extracellular]
   Genes: Slc7a6

214. Amino Acid-Polyamine-Organocation (APC) TCDB:2.A.3.8.1
   L-Glutamine [extracellular] + L-Asparagine [cytoplasm] ⇌ L-Glutamine [cytoplasm] + L-Asparagine [extracellular]
   Genes: Slc7a5

215. Y+LAT2 Utilized transport
   Sodium [extracellular] + L-Asparagine [extracellular] + L-Methionine [cytoplasm] → Sodium [cytoplasm] + L-Asparagine [cytoplasm] + L-Methionine [extracellular]
   Genes: Slc7a6

216. Amino Acid-Polyamine-Organocation (APC) TCDB:2.A.3.8.15
   L-Lysine [extracellular] + L-Asparagine [cytoplasm] → L-Lysine [cytoplasm] + L-Asparagine [extracellular]
   Genes: Slc7a9

217. Y+LAT2 Utilized transport
   Sodium [extracellular] + L-Tyrosine [cytoplasm] + L-Asparagine [extracellular] → Sodium [cytoplasm] + L-Tyrosine [extracellular] + L-Asparagine [cytoplasm]
   Genes: Slc7a6

218. Major Facilitator(MFS) TCDB:2.A.1.44.1
   L-Asparagine [extracellular] ⇌ L-Asparagine [cytoplasm]
   Genes: Slc43a1

219. L-glutamine/L-asparagine Na-dependent exchange (Gln-L in)
   Sodium [extracellular] + L-Glutamine [extracellular] + L-Asparagine [cytoplasm] → Sodium [cytoplasm] + L-Glutamine [cytoplasm] + L-Asparagine [extracellular]
   Genes: Slc1a5

220. Y+LAT2 Utilized transport
   Sodium [extracellular] + L-Isoleucine [cytoplasm] + L-Asparagine [extracellular] → Sodium [cytoplasm] + L-Isoleucine [extracellular] + L-Asparagine [cytoplasm]
   Genes: Slc7a6

221. Amino Acid-Polyamine-Organocation (APC) TCDB:2.A.3.8.1
   L-Asparagine [cytoplasm] + L-Proline [extracellular] ⇌ L-Asparagine [extracellular] + L-Proline [cytoplasm]
   Genes: Slc7a5

222. Y+LAT2 Utilized transport
   L-Arginine [cytoplasm] + Sodium [extracellular] + L-Asparagine [extracellular] → L-Arginine [extracellular] + Sodium [cytoplasm] + L-Asparagine [cytoplasm]
   Genes: Slc7a6

223. Arginine/ornithine antiporter
   Ornithine [cytoplasm] + L-Arginine [extracellular] ⇌ L-Arginine [cytoplasm] + Ornithine [extracellular]
   Genes: Slc7a6

224. Y+LAT2 Utilized transport
   L-Arginine [extracellular] + L-Citrulline [cytoplasm] ⇌ L-Arginine [cytoplasm] + L-Citrulline [extracellular]
   Genes: Slc7a6

225. Y+LAT2 Utilized transport
   L-Arginine [cytoplasm] + Sodium [extracellular] + L-Proline [extracellular] → L-Arginine [extracellular] + Sodium [cytoplasm] + L-Proline [cytoplasm]
   Genes: Slc7a6

226. ARGtiDF
   L-Arginine [extracellular] ⇌ L-Arginine [cytoplasm]
   Genes: Slc7a1 or Slc7a2 or Slc7a3

227. Y+LAT2 Utilized transport
   L-Arginine [extracellular] + L-Histidine [cytoplasm] ⇌ L-Arginine [cytoplasm] + L-Histidine [extracellular]
   Genes: Slc7a6

228. Transport of Phenylalanine by y+LAT1 or y+LAT2 with co-transporter of h in small intestine and kidney
   H+ [extracellular] + L-Arginine [cytoplasm] + L-Phenylalanine [extracellular] → H+ [cytoplasm] + L-Arginine [extracellular] + L-Phenylalanine [cytoplasm]
   Genes: (Slc3a2 and Slc7a6) or (Slc7a7 and Slc3a2)

229. Amino Acid-Polyamine-Organocation (APC) TCDB:2.A.3.8.15
   L-Arginine [extracellular] + L-Methionine [cytoplasm] → L-Arginine [cytoplasm] + L-Methionine [extracellular]
   Genes: Slc7a9

230. Y+LAT2 Utilized transport
   L-Arginine [cytoplasm] + Sodium [extracellular] + L-Homoserine [extracellular] → L-Arginine [extracellular] + Sodium [cytoplasm] + L-Homoserine [cytoplasm]
   Genes: Slc7a6

231. Amino Acid-Polyamine-Organocation (APC) TCDB:2.A.3.8.15
   L-Arginine [extracellular] + L-Valine [cytoplasm] → L-Arginine [cytoplasm] + L-Valine [extracellular]
   Genes: Slc7a9

232. Y+LAT2 Utilized transport
   L-Arginine [cytoplasm] + Sodium [extracellular] + L-Phenylalanine [extracellular] → L-Arginine [extracellular] + Sodium [cytoplasm] + L-Phenylalanine [cytoplasm]
   Genes: Slc7a6

233. Amino Acid-Polyamine-Organocation (APC) TCDB:2.A.3.8.15
   L-Arginine [extracellular] + L-Tryptophan [cytoplasm] → L-Arginine [cytoplasm] + L-Tryptophan [extracellular]
   Genes: Slc7a9

234. Transport of Methionine by y+LAT1 or y+LAT2 with co-transporter of h in small intestine and kidney
   H+ [extracellular] + L-Arginine [cytoplasm] + L-Methionine [extracellular] → H+ [cytoplasm] + L-Arginine [extracellular] + L-Methionine [cytoplasm]
   Genes: (Slc3a2 and Slc7a6) or (Slc7a7 and Slc3a2)

235. Amino Acid-Polyamine-Organocation (APC) TCDB:2.A.3.8.15
   L-Arginine [extracellular] + L-Leucine [cytoplasm] → L-Arginine [cytoplasm] + L-Leucine [extracellular]
   Genes: Slc7a9

236. Y+LAT2 Utilized transport
   L-Arginine [cytoplasm] + Sodium [extracellular] + L-Cysteine [extracellular] → L-Arginine [extracellular] + Sodium [cytoplasm] + L-Cysteine [cytoplasm]
   Genes: Slc7a6

237. Amino Acid-Polyamine-Organocation (APC) TCDB:2.A.3.8.15
   L-Arginine [extracellular] + L-Glutamine [cytoplasm] → L-Arginine [cytoplasm] + L-Glutamine [extracellular]
   Genes: Slc7a9

238. Y+LAT2 Utilized transport
   L-Arginine [cytoplasm] + Sodium [extracellular] + L-Methionine [extracellular] → L-Arginine [extracellular] + Sodium [cytoplasm] + L-Methionine [cytoplasm]
   Genes: Slc7a6

239. Arginine Transport by B0At3
   L-Arginine [extracellular] + Sodium [extracellular] + Chloride [extracellular] → L-Arginine [cytoplasm] + Sodium [cytoplasm] + Chloride [cytoplasm]
   Genes: Slc6a18 and Cltrn

240. Transport of Leucine by y+LAT1 or y+LAT2 with co-transporter of h in small intestine and kidney
   H+ [extracellular] + L-Arginine [cytoplasm] + L-Leucine [extracellular] → H+ [cytoplasm] + L-Arginine [extracellular] + L-Leucine [cytoplasm]
   Genes: (Slc3a2 and Slc7a6) or (Slc7a7 and Slc3a2)

241. Putrescine Export via Putrescine/Arginine Exchanger
   L-Arginine [extracellular] + Putrescine [cytoplasm] → L-Arginine [cytoplasm] + Putrescine [extracellular]
   Genes: Slc3a2 and Slc7a7

242. Y+LAT2 Utilized transport
   L-Arginine [cytoplasm] + Sodium [extracellular] + Glycine [extracellular] → L-Arginine [extracellular] + Sodium [cytoplasm] + Glycine [cytoplasm]
   Genes: Slc7a6

243. Amino Acid-Polyamine-Organocation (APC) TCDB:2.A.3.8.15
   L-Arginine [extracellular] + L-Asparagine [cytoplasm] → L-Arginine [cytoplasm] + L-Asparagine [extracellular]
   Genes: Slc7a9

244. Y+LAT2 Utilized transport
   L-Arginine [cytoplasm] + Sodium [extracellular] + L-Tyrosine [extracellular] → L-Arginine [extracellular] + Sodium [cytoplasm] + L-Tyrosine [cytoplasm]
   Genes: Slc7a6

245. Amino Acid-Polyamine-Organocation (APC) TCDB:2.A.3.8.15
   L-Arginine [extracellular] + L-Phenylalanine [cytoplasm] → L-Arginine [cytoplasm] + L-Phenylalanine [extracellular]
   Genes: Slc7a9

246. Y+LAT2 Utilized transport
   L-Arginine [cytoplasm] + Sodium [extracellular] + L-Threonine [extracellular] → L-Arginine [extracellular] + Sodium [cytoplasm] + L-Threonine [cytoplasm]
   Genes: Slc7a6

247. Amino Acid-Polyamine-Organocation (APC) TCDB:2.A.3.8.15
   L-Arginine [extracellular] + L-Isoleucine [cytoplasm] → L-Arginine [cytoplasm] + L-Isoleucine [extracellular]
   Genes: Slc7a9

248. Transport of Glutamine by y+LAT1 or y+LAT2 with co-transporter of h in small intestine and kidney
   H+ [extracellular] + L-Arginine [cytoplasm] + L-Glutamine [extracellular] → H+ [cytoplasm] + L-Arginine [extracellular] + L-Glutamine [cytoplasm]
   Genes: (Slc3a2 and Slc7a6) or (Slc7a7 and Slc3a2)

249. Amino Acid-Polyamine-Organocation (APC) TCDB:2.A.3.8.15
   L-Arginine [extracellular] + L-Serine [cytoplasm] → L-Arginine [cytoplasm] + L-Serine [extracellular]
   Genes: Slc7a9

250. Y+LAT2 Utilized transport
   L-Arginine [cytoplasm] + Sodium [extracellular] + L-Isoleucine [extracellular] → L-Arginine [extracellular] + Sodium [cytoplasm] + L-Isoleucine [cytoplasm]
   Genes: Slc7a6

251. Amino Acid-Polyamine-Organocation (APC) TCDB:2.A.3.8.15
   L-Arginine [extracellular] + L-Proline [cytoplasm] → L-Arginine [cytoplasm] + L-Proline [extracellular]
   Genes: Slc7a9

252. Y+LAT2 Utilized transport
   L-Arginine [cytoplasm] + Sodium [extracellular] + L-Leucine [extracellular] → L-Arginine [extracellular] + Sodium [cytoplasm] + L-Leucine [cytoplasm]
   Genes: Slc7a6

253. L-arginine transport in via sodium symport
   L-Arginine [extracellular] + Sodium [extracellular] → L-Arginine [cytoplasm] + Sodium [cytoplasm]
   Genes: Slc6a14

254. Transport of L-Histidine by y+LAT1 or y+LAT2 transporters in small intestine and kidney
   L-Arginine [cytoplasm] + Sodium [extracellular] + L-Histidine [extracellular] → L-Arginine [extracellular] + L-Histidine [cytoplasm] + Sodium [cytoplasm]
   Genes: (Slc3a2 and Slc7a6) or (Slc7a7 and Slc3a2)

255. Arginine/Lysine exchanger (Arg in)
   L-Arginine [extracellular] + L-Lysine [cytoplasm] → L-Arginine [cytoplasm] + L-Lysine [extracellular]
   Genes: Slc7a6 and Slc3a2

256. Y+LAT2 Utilized transport
   L-Arginine [cytoplasm] + Sodium [extracellular] + L-Serine [extracellular] → L-Arginine [extracellular] + Sodium [cytoplasm] + L-Serine [cytoplasm]
   Genes: Slc7a6

257. Amino Acid-Polyamine-Organocation (APC) TCDB:2.A.3.8.15
   L-Arginine [extracellular] + L-Homoserine [cytoplasm] → L-Arginine [cytoplasm] + L-Homoserine [extracellular]
   Genes: Slc7a9

258. Y+LAT2 Utilized transport
   L-Arginine [cytoplasm] + Sodium [extracellular] + L-Tryptophan [extracellular] → L-Arginine [extracellular] + Sodium [cytoplasm] + L-Tryptophan [cytoplasm]
   Genes: Slc7a6

259. Amino Acid-Polyamine-Organocation (APC) TCDB:2.A.3.8.15
   L-Arginine [extracellular] + L-Threonine [cytoplasm] → L-Arginine [cytoplasm] + L-Threonine [extracellular]
   Genes: Slc7a9

260. Transport of Histidine by y+LAT1 or y+LAT2 with co-transporter of h in small intestine and kidney
   H+ [extracellular] + L-Arginine [cytoplasm] + L-Histidine [extracellular] → H+ [cytoplasm] + L-Arginine [extracellular] + L-Histidine [cytoplasm]
   Genes: (Slc3a2 and Slc7a6) or (Slc7a7 and Slc3a2)

261. Transport of L-Arginine into the intestinal cells by ATB0 transporter
   L-Arginine [extracellular] + 2 Sodium [extracellular] + Chloride [extracellular] → L-Arginine [cytoplasm] + 2 Sodium [cytoplasm] + Chloride [cytoplasm]
   Genes: Slc6a14

262. Y+LAT2 Utilized transport
   L-Arginine [cytoplasm] + Sodium [extracellular] + L-Glutamine [extracellular] → L-Arginine [extracellular] + Sodium [cytoplasm] + L-Glutamine [cytoplasm]
   Genes: Slc7a6

263. Amino Acid-Polyamine-Organocation (APC) TCDB:2.A.3.8.15
   L-Arginine [extracellular] + Glycine [cytoplasm] → L-Arginine [cytoplasm] + Glycine [extracellular]
   Genes: Slc7a9

264. Y+LAT2 Utilized transport
   L-Arginine [cytoplasm] + Sodium [extracellular] + L-Alanine [extracellular] → L-Arginine [extracellular] + Sodium [cytoplasm] + L-Alanine [cytoplasm]
   Genes: Slc7a6

265. Amino Acid-Polyamine-Organocation (APC) TCDB:2.A.3.8.15
   L-Arginine [extracellular] + L-Cysteine [cytoplasm] → L-Arginine [cytoplasm] + L-Cysteine [extracellular]
   Genes: Slc7a9

266. Y+LAT2 Utilized transport
   L-Arginine [cytoplasm] + Sodium [extracellular] + L-Valine [extracellular] → L-Arginine [extracellular] + Sodium [cytoplasm] + L-Valine [cytoplasm]
   Genes: Slc7a6

267. Amino Acid-Polyamine-Organocation (APC) TCDB:2.A.3.8.15
   L-Arginine [extracellular] + L-Tyrosine [cytoplasm] → L-Arginine [cytoplasm] + L-Tyrosine [extracellular]
   Genes: Slc7a9

268. Y+LAT2 Utilized transport
   Sodium [extracellular] + L-Glutamine [cytoplasm] + L-Tyrosine [extracellular] → Sodium [cytoplasm] + L-Glutamine [extracellular] + L-Tyrosine [cytoplasm]
   Genes: Slc7a6

269. Y+LAT2 Utilized transport
   L-Histidine [cytoplasm] + Sodium [extracellular] + L-Glutamine [extracellular] → Sodium [cytoplasm] + L-Glutamine [cytoplasm] + L-Histidine [extracellular]
   Genes: Slc7a6

270. Y+LAT2 Utilized transport
   Sodium [extracellular] + L-Glutamine [cytoplasm] + L-Leucine [extracellular] → Sodium [cytoplasm] + L-Glutamine [extracellular] + L-Leucine [cytoplasm]
   Genes: Slc7a6

271. Amino Acid-Polyamine-Organocation (APC) TCDB:2.A.3.8.1
   L-Glutamine [cytoplasm] + Glycine [extracellular] ⇌ L-Glutamine [extracellular] + Glycine [cytoplasm]
   Genes: Slc7a5

272. Amino Acid-Polyamine-Organocation (APC) TCDB:2.A.3.8.1
   L-Glutamine [extracellular] + L-Phenylalanine [cytoplasm] ⇌ L-Glutamine [cytoplasm] + L-Phenylalanine [extracellular]
   Genes: Slc7a5

273. Y+LAT2 Utilized transport
   Sodium [extracellular] + L-Glutamine [cytoplasm] + L-Homoserine [extracellular] → Sodium [cytoplasm] + L-Glutamine [extracellular] + L-Homoserine [cytoplasm]
   Genes: Slc7a6

274. Glutamine Transport by B0At3
   Sodium [extracellular] + L-Glutamine [extracellular] + Chloride [extracellular] → Sodium [cytoplasm] + L-Glutamine [cytoplasm] + Chloride [cytoplasm]
   Genes: Slc6a18 and Cltrn

275. Amino Acid-Polyamine-Organocation (APC) TCDB:2.A.3.8.15
   L-Glutamine [cytoplasm] + L-Histidine [extracellular] → L-Histidine [cytoplasm] + L-Glutamine [extracellular]
   Genes: Slc7a9

276. D-Serine/Glutamine reversible exchange
   L-Glutamine [cytoplasm] + D-Serine [extracellular] ⇌ L-Glutamine [extracellular] + D-Serine [cytoplasm]
   Genes: Slc7a10 and Slc3a2

277. Amino Acid-Polyamine-Organocation (APC) TCDB:2.A.3.8.1
   L-Glutamine [extracellular] + L-Tyrosine [cytoplasm] ⇌ L-Glutamine [cytoplasm] + L-Tyrosine [extracellular]
   Genes: Slc7a5

278. L-serine/L-glutamine Na-dependent exchange (Ser-L in)
   Sodium [extracellular] + L-Serine [extracellular] + L-Glutamine [cytoplasm] → Sodium [cytoplasm] + L-Serine [cytoplasm] + L-Glutamine [extracellular]
   Genes: Slc1a5

279. Y+LAT2 Utilized transport
   Sodium [extracellular] + L-Glutamine [extracellular] + L-Tryptophan [cytoplasm] → Sodium [cytoplasm] + L-Glutamine [cytoplasm] + L-Tryptophan [extracellular]
   Genes: Slc7a6

280. Y+LAT2 Utilized transport
   Sodium [extracellular] + L-Glutamine [cytoplasm] + L-Methionine [extracellular] → Sodium [cytoplasm] + L-Glutamine [extracellular] + L-Methionine [cytoplasm]
   Genes: Slc7a6

281. Y+LAT2 Utilized transport
   Sodium [extracellular] + L-Isoleucine [cytoplasm] + L-Glutamine [extracellular] → Sodium [cytoplasm] + L-Isoleucine [extracellular] + L-Glutamine [cytoplasm]
   Genes: Slc7a6

282. Amino Acid-Polyamine-Organocation (APC) TCDB:2.A.3.8.1
   L-Glutamine [extracellular] + L-Leucine [cytoplasm] ⇌ L-Glutamine [cytoplasm] + L-Leucine [extracellular]
   Genes: Slc7a5

283. L-glutamine/L-asparagine Na-dependent exchange (Asn-L in)
   Sodium [extracellular] + L-Glutamine [cytoplasm] + L-Asparagine [extracellular] → Sodium [cytoplasm] + L-Glutamine [extracellular] + L-Asparagine [cytoplasm]
   Genes: Slc1a5

284. Amino Acid-Polyamine-Organocation (APC) TCDB:2.A.3.8.1
   L-Asparagine [cytoplasm] + L-Tryptophan [extracellular] ⇌ L-Asparagine [extracellular] + L-Tryptophan [cytoplasm]
   Genes: Slc7a5

285. Amino Acid-Polyamine-Organocation (APC) TCDB:2.A.3.8.1
   L-Asparagine [cytoplasm] + L-Methionine [extracellular] ⇌ L-Asparagine [extracellular] + L-Methionine [cytoplasm]
   Genes: Slc7a5

286. Amino Acid-Polyamine-Organocation (APC) TCDB:2.A.3.8.1
   L-Asparagine [extracellular] + L-Homoserine [cytoplasm] ⇌ L-Asparagine [cytoplasm] + L-Homoserine [extracellular]
   Genes: Slc7a5

287. Y+LAT2 Utilized transport
   Sodium [extracellular] + L-Asparagine [cytoplasm] + L-Phenylalanine [extracellular] → Sodium [cytoplasm] + L-Asparagine [extracellular] + L-Phenylalanine [cytoplasm]
   Genes: Slc7a6

288. Amino Acid-Polyamine-Organocation (APC) TCDB:2.A.3.8.1
   L-Tyrosine [extracellular] + L-Asparagine [cytoplasm] ⇌ L-Tyrosine [cytoplasm] + L-Asparagine [extracellular]
   Genes: Slc7a5

289. Y+LAT2 Utilized transport
   Sodium [extracellular] + L-Asparagine [extracellular] + L-Phenylalanine [cytoplasm] → Sodium [cytoplasm] + L-Asparagine [cytoplasm] + L-Phenylalanine [extracellular]
   Genes: Slc7a6

290. Y+LAT2 Utilized transport
   Sodium [extracellular] + L-Tyrosine [extracellular] + L-Asparagine [cytoplasm] → Sodium [cytoplasm] + L-Tyrosine [cytoplasm] + L-Asparagine [extracellular]
   Genes: Slc7a6

291. Amino Acid-Polyamine-Organocation (APC) TCDB:2.A.3.8.1
   L-Asparagine [cytoplasm] + Glycine [extracellular] ⇌ L-Asparagine [extracellular] + Glycine [cytoplasm]
   Genes: Slc7a5

292. Amino Acid-Polyamine-Organocation (APC) TCDB:2.A.3.8.1
   L-Asparagine [cytoplasm] + L-Leucine [extracellular] ⇌ L-Asparagine [extracellular] + L-Leucine [cytoplasm]
   Genes: Slc7a5

293. Amino Acid-Polyamine-Organocation (APC) TCDB:2.A.3.8.1
   L-Asparagine [extracellular] + L-Valine [cytoplasm] ⇌ L-Asparagine [cytoplasm] + L-Valine [extracellular]
   Genes: Slc7a5

294. L-threonine/L-asparagine Na-dependent exchange (Thr-L in)
   Sodium [extracellular] + L-Asparagine [cytoplasm] + L-Threonine [extracellular] → Sodium [cytoplasm] + L-Asparagine [extracellular] + L-Threonine [cytoplasm]
   Genes: Slc1a5

295. Y+LAT2 Utilized transport
   L-Histidine [cytoplasm] + Sodium [extracellular] + L-Asparagine [extracellular] → Sodium [cytoplasm] + L-Asparagine [cytoplasm] + L-Histidine [extracellular]
   Genes: Slc7a6

296. Amino Acid-Polyamine-Organocation (APC) TCDB:2.A.3.8.15
   L-Asparagine [cytoplasm] + L-Citrulline [extracellular] → L-Asparagine [extracellular] + L-Citrulline [cytoplasm]
   Genes: Slc7a9

297. Y+LAT2 Utilized transport
   Ornithine [cytoplasm] + Sodium [extracellular] + L-Asparagine [extracellular] → Ornithine [extracellular] + Sodium [cytoplasm] + L-Asparagine [cytoplasm]
   Genes: Slc7a6

298. Y+LAT2 Utilized transport
   Sodium [extracellular] + L-Asparagine [cytoplasm] + Glycine [extracellular] → Sodium [cytoplasm] + L-Asparagine [extracellular] + Glycine [cytoplasm]
   Genes: Slc7a6

299. Y+LAT2 Utilized transport
   Sodium [extracellular] + L-Asparagine [extracellular] + L-Leucine [cytoplasm] → Sodium [cytoplasm] + L-Asparagine [cytoplasm] + L-Leucine [extracellular]
   Genes: Slc7a6

300. Y+LAT2 Utilized transport
   Sodium [extracellular] + L-Asparagine [cytoplasm] + L-Methionine [extracellular] → Sodium [cytoplasm] + L-Asparagine [extracellular] + L-Methionine [cytoplasm]
   Genes: Slc7a6

301. L-asparagine transport in via sodium symport
   Sodium [extracellular] + L-Asparagine [extracellular] → Sodium [cytoplasm] + L-Asparagine [cytoplasm]
   Genes: Slc38a1 or Slc6a14 or Slc38a2 or Slc38a4 or (Slc6a19 and Cltrn) or (Slc6a19 and Ace2)

302. Amino Acid-Polyamine-Organocation (APC) TCDB:2.A.3.8.15
   Ornithine [extracellular] + L-Asparagine [cytoplasm] → Ornithine [cytoplasm] + L-Asparagine [extracellular]
   Genes: Slc7a9

303. L-threonine/L-asparagine Na-dependent exchange (Asn-L in)
   Sodium [extracellular] + L-Asparagine [extracellular] + L-Threonine [cytoplasm] → Sodium [cytoplasm] + L-Asparagine [cytoplasm] + L-Threonine [extracellular]
   Genes: Slc1a5

304. Y+LAT2 Utilized transport
   Sodium [extracellular] + L-Asparagine [cytoplasm] + L-Leucine [extracellular] → Sodium [cytoplasm] + L-Asparagine [extracellular] + L-Leucine [cytoplasm]
   Genes: Slc7a6

305. Asparagine transport (Na, H coupled)
   H+ [cytoplasm] + 2 Sodium [extracellular] + L-Asparagine [extracellular] ⇌ H+ [extracellular] + 2 Sodium [cytoplasm] + L-Asparagine [cytoplasm]
   Genes: Slc38a5 or Slc38a3

306. Y+LAT2 Utilized transport
   Sodium [extracellular] + L-Asparagine [cytoplasm] + L-Tryptophan [extracellular] → Sodium [cytoplasm] + L-Asparagine [extracellular] + L-Tryptophan [cytoplasm]
   Genes: Slc7a6

307. Amino Acid-Polyamine-Organocation (APC) TCDB:2.A.3.8.1
   L-Asparagine [cytoplasm] + L-Cysteine [extracellular] ⇌ L-Asparagine [extracellular] + L-Cysteine [cytoplasm]
   Genes: Slc7a5

308. Y+LAT2 Utilized transport
   Sodium [extracellular] + L-Asparagine [extracellular] + L-Proline [cytoplasm] → Sodium [cytoplasm] + L-Asparagine [cytoplasm] + L-Proline [extracellular]
   Genes: Slc7a6

309. Amino Acid-Polyamine-Organocation (APC) TCDB:2.A.3.8.15
   L-Asparagine [cytoplasm] + L-Histidine [extracellular] → L-Histidine [cytoplasm] + L-Asparagine [extracellular]
   Genes: Slc7a9

310. Y+LAT2 Utilized transport
   Sodium [extracellular] + L-Asparagine [extracellular] + L-Citrulline [cytoplasm] → Sodium [cytoplasm] + L-Asparagine [cytoplasm] + L-Citrulline [extracellular]
   Genes: Slc7a6

311. Y+LAT2 Utilized transport
   Sodium [extracellular] + L-Asparagine [cytoplasm] + L-Proline [extracellular] → Sodium [cytoplasm] + L-Asparagine [extracellular] + L-Proline [cytoplasm]
   Genes: Slc7a6

312. Amino Acid-Polyamine-Organocation (APC) TCDB:2.A.3.8.1
   L-Serine [extracellular] + L-Asparagine [cytoplasm] ⇌ L-Serine [cytoplasm] + L-Asparagine [extracellular]
   Genes: Slc7a5

313. Transport of L-Asparagine into the cell and efflux of L-Phenylalanine out of the cell by LAT2 on the basolateral surfaces of kidney and intestine and Amino Acid-Polyamine-Organocation (APC) TCDB:2.A.3.8.1
   L-Asparagine [extracellular] + L-Phenylalanine [cytoplasm] ⇌ L-Asparagine [cytoplasm] + L-Phenylalanine [extracellular]
   Genes: Slc7a8

314. Amino Acid-Polyamine-Organocation (APC) TCDB:2.A.3.8.1
   L-Asparagine [extracellular] + L-Threonine [cytoplasm] ⇌ L-Asparagine [cytoplasm] + L-Threonine [extracellular]
   Genes: Slc7a5

315. L-cysteine/L-asparagine Na-dependent exchange (Cys-L in)
   Sodium [extracellular] + L-Asparagine [cytoplasm] + L-Cysteine [extracellular] → Sodium [cytoplasm] + L-Asparagine [extracellular] + L-Cysteine [cytoplasm]
   Genes: Slc1a5

316. Y+LAT2 Utilized transport
   Sodium [extracellular] + L-Asparagine [extracellular] + L-Valine [cytoplasm] → Sodium [cytoplasm] + L-Asparagine [cytoplasm] + L-Valine [extracellular]
   Genes: Slc7a6

317. Amino Acid-Polyamine-Organocation (APC) TCDB:2.A.3.8.1
   L-Isoleucine [cytoplasm] + L-Asparagine [extracellular] ⇌ L-Isoleucine [extracellular] + L-Asparagine [cytoplasm]
   Genes: Slc7a5

318. L-serine/L-asparagine Na-dependent exchange (Ser-L in)
   Sodium [extracellular] + L-Serine [extracellular] + L-Asparagine [cytoplasm] → Sodium [cytoplasm] + L-Serine [cytoplasm] + L-Asparagine [extracellular]
   Genes: Slc1a5

319. Transport of L-Asparagine into the intestinal cells by ATB0 transporter
   2 Sodium [extracellular] + L-Asparagine [extracellular] + Chloride [extracellular] → 2 Sodium [cytoplasm] + L-Asparagine [cytoplasm] + Chloride [cytoplasm]
   Genes: Slc6a14

320. Y+LAT2 Utilized transport
   Sodium [extracellular] + L-Asparagine [cytoplasm] + L-Valine [extracellular] → Sodium [cytoplasm] + L-Asparagine [extracellular] + L-Valine [cytoplasm]
   Genes: Slc7a6

321. L-cysteine/L-asparagine Na-dependent exchange (Asn-L in)
   Sodium [extracellular] + L-Asparagine [extracellular] + L-Cysteine [cytoplasm] → Sodium [cytoplasm] + L-Asparagine [cytoplasm] + L-Cysteine [extracellular]
   Genes: Slc1a5

322. Y+LAT2 Utilized transport
   Sodium [extracellular] + L-Tryptophan [cytoplasm] + L-Cysteine [extracellular] → Sodium [cytoplasm] + L-Cysteine [cytoplasm] + L-Tryptophan [extracellular]
   Genes: Slc7a6

323. Y+LAT2 Utilized transport
   Sodium [extracellular] + L-Cysteine [cytoplasm] + L-Leucine [extracellular] → Sodium [cytoplasm] + L-Leucine [cytoplasm] + L-Cysteine [extracellular]
   Genes: Slc7a6

324. Y+LAT2 Utilized transport
   Sodium [extracellular] + Glycine [cytoplasm] + L-Cysteine [extracellular] → Sodium [cytoplasm] + L-Cysteine [cytoplasm] + Glycine [extracellular]
   Genes: Slc7a6

325. Y+LAT2 Utilized transport
   Sodium [extracellular] + L-Cysteine [cytoplasm] + L-Tryptophan [extracellular] → Sodium [cytoplasm] + L-Tryptophan [cytoplasm] + L-Cysteine [extracellular]
   Genes: Slc7a6

326. Amino Acid-Polyamine-Organocation (APC) TCDB:2.A.3.8.1
   L-Cysteine [extracellular] + L-Threonine [cytoplasm] ⇌ L-Cysteine [cytoplasm] + L-Threonine [extracellular]
   Genes: Slc7a5

327. Y+LAT2 Utilized transport
   Sodium [extracellular] + L-Tyrosine [extracellular] + L-Cysteine [cytoplasm] → Sodium [cytoplasm] + L-Tyrosine [cytoplasm] + L-Cysteine [extracellular]
   Genes: Slc7a6

328. Amino Acid-Polyamine-Organocation (APC) TCDB:2.A.3.8.1
   L-Proline [cytoplasm] + L-Cysteine [extracellular] ⇌ L-Proline [extracellular] + L-Cysteine [cytoplasm]
   Genes: Slc7a5

329. Y+LAT2 Utilized transport
   Sodium [extracellular] + L-Cysteine [cytoplasm] + L-Phenylalanine [extracellular] → Sodium [cytoplasm] + L-Phenylalanine [cytoplasm] + L-Cysteine [extracellular]
   Genes: Slc7a6

330. Cysteine Transport by B0At3
   Sodium [extracellular] + L-Cysteine [extracellular] + Chloride [extracellular] → Sodium [cytoplasm] + L-Cysteine [cytoplasm] + Chloride [cytoplasm]
   Genes: Slc6a18 and Cltrn

331. Y+LAT2 Utilized transport
   Sodium [extracellular] + L-Proline [extracellular] + L-Cysteine [cytoplasm] → Sodium [cytoplasm] + L-Proline [cytoplasm] + L-Cysteine [extracellular]
   Genes: Slc7a6

332. L-cysteine reversible transport via sodium symport
   Sodium [extracellular] + L-Cysteine [extracellular] → Sodium [cytoplasm] + L-Cysteine [cytoplasm]
   Genes: Slc6a14 or Slc38a2 or (Slc6a19 and Cltrn) or (Slc6a19 and Ace2)

333. Amino Acid-Polyamine-Organocation (APC) TCDB:2.A.3.8.15
   L-Lysine [extracellular] + L-Cysteine [cytoplasm] → L-Lysine [cytoplasm] + L-Cysteine [extracellular]
   Genes: Slc7a9

334. Amino Acid-Polyamine-Organocation (APC) TCDB:2.A.3.8.1
   L-Methionine [extracellular] + L-Cysteine [cytoplasm] ⇌ L-Methionine [cytoplasm] + L-Cysteine [extracellular]
   Genes: Slc7a5

335. L-cysteine transport via diffusion (extracellular to cytosol)
   L-Cysteine [extracellular] ⇌ L-Cysteine [cytoplasm]
   Genes: Slc43a2

336. Amino Acid-Polyamine-Organocation (APC) TCDB:2.A.3.8.1
   L-Serine [extracellular] + L-Cysteine [cytoplasm] ⇌ L-Serine [cytoplasm] + L-Cysteine [extracellular]
   Genes: Slc7a5

337. Y+LAT2 Utilized transport
   Sodium [extracellular] + L-Citrulline [cytoplasm] + L-Cysteine [extracellular] → Sodium [cytoplasm] + L-Cysteine [cytoplasm] + L-Citrulline [extracellular]
   Genes: Slc7a6

338. Y+LAT2 Utilized transport
   L-Citrulline [cytoplasm] + L-Histidine [extracellular] ⇌ L-Histidine [cytoplasm] + L-Citrulline [extracellular]
   Genes: Slc7a6

339. Amino Acid-Polyamine-Organocation (APC) TCDB:2.A.3.3.2
   L-Citrulline [cytoplasm] ⇌ L-Citrulline [extracellular]
   Genes: Slc7a2

340. Y+LAT2 Utilized transport
   L-Lysine [extracellular] + L-Citrulline [cytoplasm] ⇌ L-Lysine [cytoplasm] + L-Citrulline [extracellular]
   Genes: Slc7a6

341. Amino Acid-Polyamine-Organocation (APC) TCDB:2.A.3.8.15
   L-Tyrosine [cytoplasm] + L-Citrulline [extracellular] → L-Tyrosine [extracellular] + L-Citrulline [cytoplasm]
   Genes: Slc7a9

342. Y+LAT2 Utilized transport
   Sodium [extracellular] + L-Citrulline [cytoplasm] + L-Phenylalanine [extracellular] → Sodium [cytoplasm] + L-Phenylalanine [cytoplasm] + L-Citrulline [extracellular]
   Genes: Slc7a6

343. Amino Acid-Polyamine-Organocation (APC) TCDB:2.A.3.8.15
   L-Tryptophan [cytoplasm] + L-Citrulline [extracellular] → L-Citrulline [cytoplasm] + L-Tryptophan [extracellular]
   Genes: Slc7a9

344. Y+LAT2 Utilized transport
   Sodium [extracellular] + L-Isoleucine [extracellular] + L-Citrulline [cytoplasm] → Sodium [cytoplasm] + L-Isoleucine [cytoplasm] + L-Citrulline [extracellular]
   Genes: Slc7a6

345. Amino Acid-Polyamine-Organocation (APC) TCDB:2.A.3.8.15
   L-Citrulline [extracellular] + L-Threonine [cytoplasm] → L-Citrulline [cytoplasm] + L-Threonine [extracellular]
   Genes: Slc7a9

346. Y+LAT2 Utilized transport
   Sodium [extracellular] + L-Citrulline [cytoplasm] + L-Valine [extracellular] → Sodium [cytoplasm] + L-Citrulline [extracellular] + L-Valine [cytoplasm]
   Genes: Slc7a6

347. Amino Acid-Polyamine-Organocation (APC) TCDB:2.A.3.8.15
   Glycine [cytoplasm] + L-Citrulline [extracellular] → L-Citrulline [cytoplasm] + Glycine [extracellular]
   Genes: Slc7a9

348. Y+LAT2 Utilized transport
   Sodium [extracellular] + L-Serine [extracellular] + L-Citrulline [cytoplasm] → Sodium [cytoplasm] + L-Serine [cytoplasm] + L-Citrulline [extracellular]
   Genes: Slc7a6

349. Amino Acid-Polyamine-Organocation (APC) TCDB:2.A.3.8.15
   L-Citrulline [extracellular] + L-Valine [cytoplasm] → L-Citrulline [cytoplasm] + L-Valine [extracellular]
   Genes: Slc7a9

350. Y+LAT2 Utilized transport
   Sodium [extracellular] + L-Citrulline [cytoplasm] + L-Threonine [extracellular] → Sodium [cytoplasm] + L-Citrulline [extracellular] + L-Threonine [cytoplasm]
   Genes: Slc7a6

351. Amino Acid-Polyamine-Organocation (APC) TCDB:2.A.3.8.15
   L-Leucine [cytoplasm] + L-Citrulline [extracellular] → L-Citrulline [cytoplasm] + L-Leucine [extracellular]
   Genes: Slc7a9

352. Y+LAT2 Utilized transport
   Sodium [extracellular] + L-Glutamine [extracellular] + L-Citrulline [cytoplasm] → Sodium [cytoplasm] + L-Glutamine [cytoplasm] + L-Citrulline [extracellular]
   Genes: Slc7a6

353. Amino Acid-Polyamine-Organocation (APC) TCDB:2.A.3.8.15
   L-Phenylalanine [cytoplasm] + L-Citrulline [extracellular] → L-Citrulline [cytoplasm] + L-Phenylalanine [extracellular]
   Genes: Slc7a9

354. Y+LAT2 Utilized transport
   Sodium [extracellular] + L-Citrulline [cytoplasm] + L-Leucine [extracellular] → Sodium [cytoplasm] + L-Leucine [cytoplasm] + L-Citrulline [extracellular]
   Genes: Slc7a6

355. Amino Acid-Polyamine-Organocation (APC) TCDB:2.A.3.8.15
   L-Citrulline [extracellular] + L-Homoserine [cytoplasm] → L-Citrulline [cytoplasm] + L-Homoserine [extracellular]
   Genes: Slc7a9

356. Y+LAT2 Utilized transport
   Sodium [extracellular] + L-Tyrosine [extracellular] + L-Citrulline [cytoplasm] → Sodium [cytoplasm] + L-Tyrosine [cytoplasm] + L-Citrulline [extracellular]
   Genes: Slc7a6

357. Amino Acid-Polyamine-Organocation (APC) TCDB:2.A.3.8.15
   L-Cysteine [cytoplasm] + L-Citrulline [extracellular] → L-Citrulline [cytoplasm] + L-Cysteine [extracellular]
   Genes: Slc7a9

358. Y+LAT2 Utilized transport
   Sodium [extracellular] + L-Methionine [extracellular] + L-Citrulline [cytoplasm] → Sodium [cytoplasm] + L-Methionine [cytoplasm] + L-Citrulline [extracellular]
   Genes: Slc7a6